Selenocompound metabolism in Enterococcus gallinarum
Subsystem of 1353.8 (emmamglass/PATHGENN), a genome-scale metabolic model of Enterococcus gallinarum. It holds 8 reactions and 26 genes.
The model file names no subsystems; reactions are grouped by the subsystem or pathway that their identifiers have in BiGG, VMH, KEGG or MetaCyc, so a group may be only a fragment of its pathway.
Gene identifiers with a prefix, such as gur:Gura_3828, appear to be sequence matches in KEGG and can belong to other species.

- Selenate + ATP ⇌ PPi + Adenylylselenate in the cytosol. ATP:selenate adenylyltransferase (EC 2.7.7.4), encoded by gur:Gura_3828 or sbj:CF168_16470 or pmob:HG718_01310 or ksc:CD178_02331 or bsym:CIT39_26695 or fer:FNB15_04195.
- Selenite + 3 NADPH + 4 H+ ⇌ 3 H2O + 3 NADP + Selenide in the cytosol. Hydrogen selenide:NADP+ oxidoreductase (EC 1.8.1.-, 1.8.1.9), encoded by kan:IMCC3317_37380 or emt:CPZ25_015905 or ega:AL523_14955 or taci:TDSAC_0959 or cov:EKO29_13280 or sphz:E3D81_00260 or tum:CBW65_01530 or tfa:BW733_11380.
- H2O + ATP + Selenide ⇌ Phosphate + AMP + H+ + Selenophosphate in the cytosol. Selenide,Water Dikinase (EC 2.7.9.3), encoded by mbs:MRBBS_2005.
- Selenophosphate + L-Seryl-tRNA(Sec) ⇌ L-Selenocysteinyl-tRNA(Sec) + Phosphate + 2 H+ in the cytosol. Selenocysteine synthase (EC 2.9.1.1), encoded by ega:AL523_15550.
- Methylselenic acid + 2 NADPH + 3 H+ ⇌ Methaneselenol + 2 H2O + 2 NADP in the cytosol. methaneselenol:NADP+ oxidoreductase (EC 1.8.1.9), encoded by kan:IMCC3317_37380 or emt:CPZ25_015905 or ega:AL523_14955 or taci:TDSAC_0959 or cov:EKO29_13280 or sphz:E3D81_00260 or tum:CBW65_01530 or tfa:BW733_11380.
- O-Phosphorylhomoserine + Selenocysteine ⇌ Phosphate + Selenocystathionine in the cytosol. O-phosphorylhomoserine phosphate-lyase (adding selenocysteine) (EC 2.5.1.48), encoded by ega:AL523_16470.
- Selenocystathionine + H2O ⇌ Selenohomocysteine + NH3 + Pyruvate in the cytosol. Selenocystathionine L-homocysteine-lyase (deaminating) (EC 4.4.1.8), encoded by ega:AL523_16475 or ecas:ECBG_00408 or fpe:Ferpe_0257 or tta:Theth_1508 or ega:AL523_08240 or ega:AL523_12720 or ega:AL523_14450.
- 5-Methyltetrahydropteroyltri-L-glutamate + Selenohomocysteine ⇌ Tetrahydropteroyltri-L-glutamate + Selenomethionine in the cytosol. 5-methyltetrahydropteroyltri-L-glutamate:L-selenohomocysteine Se-methyltransferase (EC 2.1.1.13, 2.1.1.14), encoded by daa:AKL17_2636 or ega:AL523_07300.

Genes: ega:AL523_16475, ecas:ECBG_00408, fpe:Ferpe_0257, tta:Theth_1508, ega:AL523_08240, ega:AL523_12720, ega:AL523_14450, gur:Gura_3828, sbj:CF168_16470, pmob:HG718_01310, ksc:CD178_02331, bsym:CIT39_26695, fer:FNB15_04195, kan:IMCC3317_37380, emt:CPZ25_015905, ega:AL523_14955, taci:TDSAC_0959, cov:EKO29_13280, sphz:E3D81_00260, tum:CBW65_01530, tfa:BW733_11380, ega:AL523_15550, daa:AKL17_2636, ega:AL523_07300, mbs:MRBBS_2005, ega:AL523_16470